One subsystem of Lactobacillus salivarius strain BCRC 14759 (Tjmoutinho/Lactobacillus), a genome-scale metabolic model of Ligilactobacillus salivarius: 3 reactions and 4 genes.
The model file names no subsystems; reactions are grouped by the subsystem or pathway that their identifiers have in BiGG, VMH, KEGG or MetaCyc, so a group may be only a fragment of its pathway.

1. Sedoheptulose 1,7-bisphosphate D-glyceraldehyde-3-phosphate-lyase, EC 4.1.2.-, 4.1.2.13
   Sedoheptulose 1,7-bisphosphate <-> Glycerone-phosphate + D-Erythrose4-phosphate  (cytosol)
   Genes: 1624__SBML_DOTqSBML_DOT__peg_._1038

2. D-Fructose 6-phosphate:D-glyceraldehyde-3-phosphate glycolaldehyde transferase, EC 2.2.1.1
   D-fructose-6-phosphate + Glyceraldehyde3-phosphate <-> D-Xylulose5-phosphate + D-Erythrose4-phosphate  (cytosol)
   Genes: 1624__SBML_DOTqSBML_DOT__peg_._1855

3. D-fructose-6-phosphate D-erythrose-4-phosphate-lyase (adding phosphate; acetyl-phosphate-forming), EC 4.1.2.22
   Phosphate + D-fructose-6-phosphate -> H2O + Acetylphosphate + D-Erythrose4-phosphate  (cytosol)
   Genes: 1624__SBML_DOTqSBML_DOT__peg_._1865 or 1624__SBML_DOTqSBML_DOT__peg_._451

Subsystem: Carbon fixation in photosynthetic organisms